One subsystem of ECOR11_model (tsuruubi/ECORMA), a genome-scale metabolic model of an organism or community that the file does not name: 3 reactions and 9 genes.
The model file names no subsystems; reactions are grouped by the subsystem or pathway that their identifiers have in BiGG, VMH, KEGG or MetaCyc, so a group may be only a fragment of its pathway.

reaction | equation | compartment | EC | gene rule | PMID
Hydrogen peroxide reductase (thioredoxin) | Hydrogen peroxide + Reduced thioredoxin => 2 H2O + Oxidized thioredoxin | cytosol | 1.11.1.15, 1.11.1.16 | ECOR11_cds_1085 or ECOR11_cds_3725 or ECOR11_cds_3978 or (ECOR11_cds_0007 and ECOR11_cds_0117) or (ECOR11_cds_0007 and ECOR11_cds_2799) or (ECOR11_cds_0117 and ECOR11_cds_3460) or (ECOR11_cds_0117 and ECOR11_cds_3725) or (ECOR11_cds_2799 and ECOR11_cds_3460) or (ECOR11_cds_0007 and ECOR11_cds_2798 and ECOR11_cds_2799) or (ECOR11_cds_2798 and ECOR11_cds_2799 and ECOR11_cds_3460) | -
GcvH-L complex ADP ribosylation | N-Lipoyl gcvh-L protein + NAD+ => N-Lipoyl ADP-ribose gcvh-L protein + Nicotinamide | cytosol | - | - | -
GcvH-L complex reverse ADP ribosylation | N-Lipoyl ADP-ribose gcvh-L protein + H2O => ADPribose + N-Lipoyl gcvh-L protein + H+ | cytosol | - | ECOR11_cds_1658 | -

Subsystem: Cofactor and Prosthetic Group Metabolism